dehydro-D-arabinono-1,4-lactone biosynthesis in Mycosarcoma maydis
Subsystem of Ustilago Maydis Genome-Scale Metabolic Model (iAMB-RWTH-Aachen/Ustilago_maydis-GEM), a genome-scale metabolic model of Mycosarcoma maydis. It holds 3 reactions and 3 genes.

1. D-arabinose 1-dehydrogenase (D-ARABINOSE-1-DEHYDROGENASE-RXN), EC 1.1.1.116
   D-arabinofuranose + NAD+ → H+ + NADH + D-arabinono-1,4-lactone  (cytoplasm)
   Genes: um02683

2. 1.1.3.37-RXN (_1.1.3.37-RXN)
   D-arabinono-1,4-lactone + oxygen → dehydro-D-arabinono-1,4-lactone + hydrogen peroxide  (cytoplasm)
   Genes: um10013

3. 1.1.1.117-RXN (_1.1.1.117-RXN)
   D-arabinofuranose + NAD(P)+ → D-arabinono-1,4-lactone + NAD(P)H + H+  (cytoplasm)
   Genes: um10104

Genes: um02683, um10104, um10013